Glutamine, Glutamate, Aspartate and Asparagine Biosynthesis in Fusobacterium nucleatum subsp. nucleatum ATCC 25586
Subsystem of Fusobacterium_nucleatum_subsp._nucleatum_ATCC_25586_SEED_model (yw595/SEED), a genome-scale metabolic model of Fusobacterium nucleatum subsp. nucleatum ATCC 25586. It holds 5 reactions and 5 genes.

1. L-Glutamine amidohydrolase, EC 3.5.1.38
   H2O + L-Glutamine => NH3 + L-Glutamate  (cytosol)
   Genes: peg.1970

2. L-Glutamate racemase, EC 5.1.1.3
   L-Glutamate <=> D-Glutamate  (cytosol)
   Genes: peg.1737

3. L-Glutamate:NAD+ oxidoreductase (deaminating), EC 1.4.1.2
   H2O + NAD + L-Glutamate <=> NADH + NH3 + 2-Oxoglutarate + H+  (cytosol)
   Genes: peg.1064

4. L-Asparagine amidohydrolase, EC 3.5.1.38
   H2O + L-Asparagine => NH3 + L-Aspartate  (cytosol)
   Genes: peg.1327

5. L-Aspartate:ammonia ligase (AMP-forming), EC 6.3.1.1, 6.3.5.4
   ATP + NH3 + L-Aspartate => PPi + AMP + L-Asparagine  (cytosol)
   Genes: peg.1352

Genes: peg.1327, peg.1970, peg.1737, peg.1352, peg.1064